Lactobacillus rhamnosus strain 319_LRHA (Tjmoutinho/Lactobacillus): Sphingolipid metabolism
Organism: Lacticaseibacillus rhamnosus
4 reactions and 4 genes.
The model file names no subsystems; reactions are grouped by the subsystem or pathway that their identifiers have in BiGG, VMH, KEGG or MetaCyc, so a group may be only a fragment of its pathway.

- H2O + LacCer <-> Galactose + Glucocerebroside in the cytosol. beta-D-Galactosyl-1,4-beta-D-glucosylceramide galactohydrolase (EC 3.2.1.23), encoded by 47715__SBML_DOTiSBML_DOT__peg_._232.
- H2O + LacCer <-> beta D-Galactose + Glucocerebroside in the cytosol. beta-D-Galactosyl-1,4-beta-D-glucosylceramide galactohydrolase (EC 3.2.1.23), encoded by 47715__SBML_DOTiSBML_DOT__peg_._232.
- H2O + Sphingomyelin <-> H+ + Ceramide + Phosphocholine in the cytosol. Sphingomyelin cholinephosphohydrolase (EC 3.1.4.12), encoded by 47715__SBML_DOTiSBML_DOT__peg_._2276.
- Neu5Ac + Cerebroside <-> H2O + GM4 in the cytosol. Acylneuraminyl hydrolase (EC 3.2.1.18), encoded by 47715__SBML_DOTiSBML_DOT__peg_._1357 or 47715__SBML_DOTiSBML_DOT__peg_._2023.